One subsystem of AGORA2 Salmonella enterica subsp enterica serovar Typhi str P stx 12, a genome-scale metabolic model of Salmonella enterica subsp enterica serovar Typhi str P stx 12, version 2.01: 13 reactions and 12 genes.

1. ATP:Pantothenate 4-Phosphotransferase, EC 2.7.1.33
   ATP + pantetheine ⇌ ADP + H+ + Pantetheine 4-phosphate  (cytosol)
   Genes: 1132507.4.3717_7.peg

2. Phosphopantetheine Adenylyltransferase (Ec 2.7.7.3)
   ATP + H+ + Pantetheine 4-phosphate → Dephospho-CoA + Diphosphate  (cytosol)
   Genes: 1132507.4.4056_15.peg

3. Dephospho Coenzyme A Kinase, EC 2.7.1.24
   ATP + Dephospho-CoA → ADP + CoA + H+  (cytosol)
   Genes: 1132507.4.163_12.peg

4. 2 dehydropantoate formaldehyde lyase 3 methyl 2 oxobutanoate forming
   2-Dehydropantoate ⇌ 3-methyl-2-oxobutanoate + formaldehyde  (cytosol)
   Genes: STBHUCCB_RS17540

5. 3-methyl-2-oxobutanoate hydroxymethyltransferase, EC 2.1.2.11
   3-methyl-2-oxobutanoate + H2O + 5,10-Methylenetetrahydrofolate → 2-Dehydropantoate + 5,6,7,8-Tetrahydrofolate  (cytosol)
   Genes: 1132507.4.204.peg

6. 2-dehydropantoate 2-reductase, EC 1.1.1.169
   2-Dehydropantoate + H+ + NADPH → NADP+ + (R)-Pantoate  (cytosol)
   Genes: 1132507.4.2614.peg or 1132507.4.311.peg

7. pantothenate synthase, EC 6.3.2.1
   beta-alanine + ATP + (R)-Pantoate → AMP + H+ + (R)-Pantothenate + Diphosphate  (cytosol)
   Genes: 1132507.4.203.peg

8. Pantothenate Kinase, EC 2.7.1.33
   ATP + (R)-Pantothenate → D-4-Phosphopantothenate + ADP + H+  (cytosol)
   Genes: 1132507.4.3717_7.peg

9. Phosphopantothenate-Cysteine Ligase, EC 6.3.2.-, 6.3.2.5
   D-4-Phosphopantothenate + ATP + L-cysteine → N-((R)-4-Phosphopantothenoyl)-L-cysteine + AMP + H+ + Diphosphate  (cytosol)
   Genes: STBHUCCB_RS19270

10. Phosphopantothenoylcysteine Decarboxylase, EC 4.1.1.36
   N-((R)-4-Phosphopantothenoyl)-L-cysteine + H+ → CO2 + Pantetheine 4-phosphate  (cytosol)
   Genes: 1132507.4.4051.peg

11. (R)-4-Phosphopantothenate:L-Cysteine Ligase Ec:6.3.2.5
   D-4-Phosphopantothenate + CTP + L-cysteine → N-((R)-4-Phosphopantothenoyl)-L-cysteine + CMP + H+ + Diphosphate  (cytosol)
   Genes: 1132507.4.4051.peg

12. acyl-carrier protein synthase, EC 2.7.8.7
   apoprotein + CoA → acyl carrier protein + H+ + adenosine 3,5-bismonophosphate(4-)  (cytosol)
   Genes: STBHUCCB_RS01410

13. [acyl-carrier-protein] phosphodiesterase, EC 3.1.4.14
   acyl carrier protein + H2O → apoprotein + H+ + Pantetheine 4-phosphate  (cytosol)
   Genes: STBHUCCB_RS12515

Subsystem: CoA synthesis